Sulfur cycle - Staphylococcus saprophyticus
KEGG pathway ssp01320
Organism: Staphylococcus saprophyticus (Prokaryotes > Bacteria > Bacilli > Staphylococcus)
Projected from a reference pathway through KEGG orthologs, so not all of it need apply to this organism.
Class: Pathway map

Sulfur is one of the six most common chemical elements CHNOPS that constitute living organisms. This map shows a biogeochemical cycle of sulfur compounds and how different microorganisms are responsible for chemical transformations under different environments including atmospheric, hydrospheric and lithospheric environments. Details of chemical reactions and responsible enzymes are shown in map00920 for Sulfur metabolism. Here chemical transformations are represented by KEGG modules, including sulfur reduction from elemental sulfur to hydrogen sulfide by sulfur-reducing bacteria and archaea, sulfide oxidation from hydrogen sulfide to elemental sulfur by sulfur-oxidizing phototrophs, sulfur oxidataion from thiosulfate to sulfate by sulfur-oxidizing chemotrophs, dissimilatory sulfate reduction by sulfate-reducing bacteria and archaea, and assimilatory sulfate reduction by both prokaryotes and eukaryotes excluding animals.

Assimilatory sulfate reduction, sulfate => H2S (module M00176, complete in this genome):
(1) Sulfate => Adenylyl sulfate. ATP + Sulfate <=> Diphosphate + Adenylyl sulfate (R00529, EC 2.7.7.4). Catalysed by sulfate adenylyltransferase: SSP2402.
(2) Adenylyl sulfate => 3'-Phosphoadenylyl sulfate. ATP + Adenylyl sulfate <=> ADP + 3'-Phosphoadenylyl sulfate (R00509, EC 2.7.1.25). Catalysed by adenylylsulfate kinase: SSP2401.
(3) 3'-Phosphoadenylyl sulfate => Sulfite. Thioredoxin + 3'-Phosphoadenylyl sulfate <=> Thioredoxin disulfide + Sulfite + Adenosine 3',5'-bisphosphate (R02021, EC 1.8.4.8). Catalysed by phosphoadenosine phosphosulfate reductase: SSP2409.
(4) Sulfite => Hydrogen sulfide. Hydrogen sulfide + 3 NADP+ + 3 H2O <=> Sulfite + 3 NADPH + 3 H+ (R00858, EC 1.8.1.2). Catalysed by sulfite reductase (NADPH) flavoprotein alpha-component: SSP2408, SSP2418; sulfite reductase (NADPH) hemoprotein beta-component: SSP2407.

Further reactions:
- Hydrogen sulfide => L-Cysteine. O-Acetyl-L-serine + Hydrogen sulfide <=> L-Cysteine + Acetate (R00897, EC 2.5.1.47). Catalysed by cysteine synthase: SSP2243.

Modules complete in this genome:
- Cysteine biosynthesis, serine => cysteine (M00021)
- Assimilatory sulfate reduction, sulfate => H2S (M00176)
